171 (SBRG/bigg_models): Glycerophospholipid Metabolism (part 1 of 2)
Organism: an organism or community that the file does not name
246 reactions and 24 genes.

1. Acyl-(acyl carrier protein):phosphate acyltransferase (C12:0) (ACPPAT120)
   H+ + Dodecanoyl-ACP (n-C12:0ACP) + Phosphate → acyl carrier protein + Dodecanoly-phosphate (n-C12:0)  (cytosol)
   Genes: Z1733 and Z1729

2. Acyl-phosphate:glycerol-3-phosphate acyltransferase (C12:0) (APG3PAT120)
   Glycerol 3-phosphate + Dodecanoly-phosphate (n-C12:0) → 1-dodecanoyl-sn-glycerol 3-phosphate + H+ + Phosphate  (cytosol)
   Genes: Z4412

3. 1-tetradecanoyl-sn-glycerol 3-phosphate O-acyltransferase (n-C12:0) (AGPAT120), EC 2.3.1.51
   Dodecanoyl-ACP (n-C12:0ACP) + 1-dodecanoyl-sn-glycerol 3-phosphate → acyl carrier protein + 1,2-didodecanoyl-sn-glycerol 3-phosphate  (cytosol)
   Genes: Z4372

4. CDP-diacylglycerol synthetase (n-C12:0) (DASYN120), EC 2.7.7.41
   CTP + H+ + 1,2-didodecanoyl-sn-glycerol 3-phosphate → Diphosphate + CDP-1,2-didodecanoylglycerol  (cytosol)
   Genes: Z0186

5. CDP-Diacylglycerol pyrophostatase (n-C12:0) (CDAPPA120), EC 3.6.1.26
   H2O + CDP-1,2-didodecanoylglycerol → 2 H+ + CMP + 1,2-didodecanoyl-sn-glycerol 3-phosphate  (cytosol)
   Genes: Z5463

6. Phosphatidate phosphatase (n-C12:0) (PAPA120)
   H2O + 1,2-didodecanoyl-sn-glycerol 3-phosphate → Phosphate + 1,2-Diacyl-sn-glycerol (didodecanoyl, n-C12:0)  (cytosol)
   Genes: Z2529

7. Diacylglycerol kinase (n-C12:0) (DAGK120)
   ATP + 1,2-Diacyl-sn-glycerol (didodecanoyl, n-C12:0) → H+ + ADP + 1,2-didodecanoyl-sn-glycerol 3-phosphate  (cytosol)
   Genes: Z5641

8. Phosphatidylglycerol synthase (n-C12:0) (PGSA120), EC 2.7.8.5
   Glycerol 3-phosphate + CDP-1,2-didodecanoylglycerol → H+ + Phosphatidylglycerophosphate (didodecanoyl, n-C12:0) + CMP  (cytosol)
   Genes: Z3000

9. Phosphatidylglycerol phosphate phosphatase (n-C14:0) (PGPP120), EC 3.1.3.27
   Phosphatidylglycerophosphate (didodecanoyl, n-C12:0) + H2O → Phosphatidylglycerol (didodecanoyl, n-C12:0) + Phosphate  (cytosol)
   Genes: Z2529 or Z0520

10. Lysophospholipase L2 (acyltransferase, 2-acyl-glycerophosphoethanolamine, n-C12:0) (LPLIPAL2ATE120)
   2-Acyl-sn-glycero-3-phosphoethanolamine (n-C12:0) + Phosphatidylglycerol (didodecanoyl, n-C12:0) → sn-Glycero-3-phosphoethanolamine + acyl phosphatidylglycerol (n-C12:0)  (cytosol)
   Genes: Z5346

11. Glycerophosphodiester phosphodiesterase (Glycerophosphoethanolamine) (GPDDA2), EC 3.1.4.2, 3.1.4.46
   H2O + sn-Glycero-3-phosphoethanolamine → H+ + Ethanolamine + Glycerol 3-phosphate  (cytosol)
   Genes: Z4817

12. Acyl-phosphate:glycerol-3-phosphate acyltransferase (C14:0) (APG3PAT140)
   Tetradecanoyl-phosphate (n-C14:0) + Glycerol 3-phosphate → H+ + 1-tetradecanoyl-sn-glycerol 3-phosphate + Phosphate  (cytosol)
   Genes: Z4412

13. 1-tetradecanoyl-sn-glycerol 3-phosphate O-acyltransferase (n-C14:0) (AGPAT140), EC 2.3.1.51
   1-tetradecanoyl-sn-glycerol 3-phosphate + Myristoyl-ACP (n-C14:0ACP) → 1,2-ditetradecanoyl-sn-glycerol 3-phosphate + acyl carrier protein  (cytosol)
   Genes: Z4372

14. CDP-diacylglycerol synthetase (n-C14:0) (DASYN140), EC 2.7.7.41
   H+ + CTP + 1,2-ditetradecanoyl-sn-glycerol 3-phosphate → CDP-1,2-ditetradecanoylglycerol + Diphosphate  (cytosol)
   Genes: Z0186

15. CDP-Diacylglycerol pyrophostatase (n-C14:0) (CDAPPA140), EC 3.6.1.26
   H2O + CDP-1,2-ditetradecanoylglycerol → 2 H+ + CMP + 1,2-ditetradecanoyl-sn-glycerol 3-phosphate  (cytosol)
   Genes: Z5463

16. Phosphatidate phosphatase (n-C14:0) (PAPA140)
   1,2-ditetradecanoyl-sn-glycerol 3-phosphate + H2O → Phosphate + 1,2-Diacyl-sn-glycerol (ditetradecanoyl, n-C14:0)  (cytosol)
   Genes: Z2529

17. Diacylglycerol kinase (n-C14:0) (DAGK140)
   ATP + 1,2-Diacyl-sn-glycerol (ditetradecanoyl, n-C14:0) → H+ + ADP + 1,2-ditetradecanoyl-sn-glycerol 3-phosphate  (cytosol)
   Genes: Z5641

18. Phosphatidylglycerol synthase (n-C14:0) (PGSA140)
   CDP-1,2-ditetradecanoylglycerol + Glycerol 3-phosphate → H+ + Phosphatidylglycerophosphate (ditetradecanoyl, n-C14:0) + CMP  (cytosol)
   Genes: Z3000

19. Phosphatidylglycerol phosphate phosphatase (n-C14:0) (PGPP140)
   H2O + Phosphatidylglycerophosphate (ditetradecanoyl, n-C14:0) → Phosphate + Phosphatidylglycerol (ditetradecanoyl, n-C14:0)  (cytosol)
   Genes: Z2529 or Z0520

20. Lysophospholipase L2 (acyltransferase, 2-acyl-glycerophosphoethanolamine, n-C14:0) (LPLIPAL2ATE140)
   Phosphatidylglycerol (ditetradecanoyl, n-C14:0) + 2-Acyl-sn-glycero-3-phosphoethanolamine (n-C14:0) → sn-Glycero-3-phosphoethanolamine + acyl phosphatidylglycerol (n-C14:0)  (cytosol)
   Genes: Z5346

21. Lysophospholipase L2 (acyltransferase, 2-acyl-glycerophosphoglycerol, n-C14:0) (LPLIPAL2ATG140)
   Phosphatidylglycerol (ditetradecanoyl, n-C14:0) + 2-Acyl-sn-glycero-3-phosphoglycerol (n-C14:0) → acyl phosphatidylglycerol (n-C14:0) + Glycerophosphoglycerol  (cytosol)
   Genes: Z5346

22. Glycerophosphodiester phosphodiesterase (Glycerophosphoglycerol) (GPDDA4), EC 3.1.4.46
   H2O + Glycerophosphoglycerol → H+ + Glycerol 3-phosphate + Glycerol  (cytosol)
   Genes: Z4817

23. Acyl-phosphate:glycerol-3-phosphate acyltransferase (C14:1) (APG3PAT141)
   Tetradecanoyl-phosphate (n-C14:1) + Glycerol 3-phosphate → H+ + 1-tetradec-7-enoyl-sn-glycerol 3-phosphate + Phosphate  (cytosol)
   Genes: Z4412

24. 1-tetradec-7-enoyl-sn-glycerol 3-phosphate O-acyltransferase (n-C14:1) (AGPAT141), EC 2.3.1.51
   1-tetradec-7-enoyl-sn-glycerol 3-phosphate + cis-tetradec-7-enoyl-[acyl-carrier protein] (n-C14:1) → acyl carrier protein + 1,2-ditetradec-7-enoyl-sn-glycerol 3-phosphate  (cytosol)
   Genes: Z4372

25. CDP-diacylglycerol synthetase (n-C14:1) (DASYN141), EC 2.7.7.41
   H+ + CTP + 1,2-ditetradec-7-enoyl-sn-glycerol 3-phosphate → CDP-1,2-ditetradec-7-enoylglycerol + Diphosphate  (cytosol)
   Genes: Z0186

26. CDP-Diacylglycerol pyrophostatase (n-C14:1) (CDAPPA141), EC 3.6.1.26
   H2O + CDP-1,2-ditetradec-7-enoylglycerol → 2 H+ + 1,2-ditetradec-7-enoyl-sn-glycerol 3-phosphate + CMP  (cytosol)
   Genes: Z5463

27. Phosphatidate phosphatase (n-C14:1) (PAPA141)
   1,2-ditetradec-7-enoyl-sn-glycerol 3-phosphate + H2O → Phosphate + 1,2-Diacyl-sn-glycerol (ditetradec-7-enoyl, n-C14:1)  (cytosol)
   Genes: Z2529

28. Diacylglycerol kinase (n-C14:1) (DAGK141)
   ATP + 1,2-Diacyl-sn-glycerol (ditetradec-7-enoyl, n-C14:1) → H+ + ADP + 1,2-ditetradec-7-enoyl-sn-glycerol 3-phosphate  (cytosol)
   Genes: Z5641

29. Phosphatidylglycerol synthase (n-C14:1) (PGSA141)
   Glycerol 3-phosphate + CDP-1,2-ditetradec-7-enoylglycerol → H+ + Phosphatidylglycerophosphate (ditetradec-7-enoyl, n-C14:1) + CMP  (cytosol)
   Genes: Z3000

30. Phosphatidylglycerol phosphate phosphatase (n-C14:1) (PGPP141)
   H2O + Phosphatidylglycerophosphate (ditetradec-7-enoyl, n-C14:1) → Phosphatidylglycerol (ditetradec-7-enoyl, n-C14:1) + Phosphate  (cytosol)
   Genes: Z2529 or Z0520

31. Lysophospholipase L2 (acyltransferase, 2-acyl-glycerophosphoethanolamine, n-C14:1) (LPLIPAL2ATE141)
   Phosphatidylglycerol (ditetradec-7-enoyl, n-C14:1) + 2-Acyl-sn-glycero-3-phosphoethanolamine (n-C14:1) → sn-Glycero-3-phosphoethanolamine + acyl phosphatidylglycerol (n-C14:1)  (cytosol)
   Genes: Z5346

32. Lysophospholipase L2 (acyltransferase, 2-acyl-glycerophosphoglycerol, n-C14:1) (LPLIPAL2ATG141)
   Phosphatidylglycerol (ditetradec-7-enoyl, n-C14:1) + 2-Acyl-sn-glycero-3-phosphoglycerol (n-C14:1) → Glycerophosphoglycerol + acyl phosphatidylglycerol (n-C14:1)  (cytosol)
   Genes: Z5346

33. Phosphatidylserine syntase (n-C14:1) (PSSA141)
   L-Serine + CDP-1,2-ditetradec-7-enoylglycerol → H+ + CMP + phosphatidylserine (ditetradec-7-enoyl, n-C14:1)  (cytosol)
   Genes: Z3870

34. Phosphatidylserine decarboxylase (n-C14:1) (PSD141)
   H+ + phosphatidylserine (ditetradec-7-enoyl, n-C14:1) → phosphatidylethanolamine (ditetradec-7-enoyl, n-C14:1) + CO2  (cytosol)
   Genes: Z5766

35. Acyl-phosphate:glycerol-3-phosphate acyltransferase (C16:0) (APG3PAT160)
   Hexadecanoyl-phosphate (n-C16:0) + Glycerol 3-phosphate → H+ + 1-hexadecanoyl-sn-glycerol 3-phosphate + Phosphate  (cytosol)
   Genes: Z4412

36. 1-hexadecanoyl-sn-glycerol 3-phosphate O-acyltransferase (n-C16:0) (AGPAT160), EC 2.3.1.51
   Palmitoyl-ACP (n-C16:0ACP) + 1-hexadecanoyl-sn-glycerol 3-phosphate → acyl carrier protein + 1,2-dihexadecanoyl-sn-glycerol 3-phosphate  (cytosol)
   Genes: Z4372

37. CDP-diacylglycerol synthetase (n-C16:0) (DASYN160), EC 2.7.7.41
   H+ + 1,2-dihexadecanoyl-sn-glycerol 3-phosphate + CTP → Diphosphate + CDP-1,2-dihexadecanoylglycerol  (cytosol)
   Genes: Z0186

38. CDP-Diacylglycerol pyrophostatase (n-C16:0) (CDAPPA160), EC 3.6.1.26
   H2O + CDP-1,2-dihexadecanoylglycerol → 2 H+ + 1,2-dihexadecanoyl-sn-glycerol 3-phosphate + CMP  (cytosol)
   Genes: Z5463

39. Phosphatidate phosphatase (n-C16:0) (PAPA160), EC 3.1.3.4
   1,2-dihexadecanoyl-sn-glycerol 3-phosphate + H2O → Phosphate + 1,2-Diacyl-sn-glycerol (dihexadecanoyl, n-C16:0)  (cytosol)
   Genes: Z2529

40. Diacylglycerol kinase (n-C16:0) (DAGK160), EC 2.7.1.107
   ATP + 1,2-Diacyl-sn-glycerol (dihexadecanoyl, n-C16:0) → H+ + 1,2-dihexadecanoyl-sn-glycerol 3-phosphate + ADP  (cytosol)
   Genes: Z5641

41. Phosphatidylglycerol synthase (n-C16:0) (PGSA160), EC 2.7.8.5
   Glycerol 3-phosphate + CDP-1,2-dihexadecanoylglycerol → H+ + Phosphatidylglycerophosphate (dihexadecanoyl, n-C16:0) + CMP  (cytosol)
   Genes: Z3000

42. Phosphatidylglycerol phosphate phosphatase (n-C16:0) (PGPP160), EC 3.1.3.27
   H2O + Phosphatidylglycerophosphate (dihexadecanoyl, n-C16:0) → Phosphatidylglycerol (dihexadecanoyl, n-C16:0) + Phosphate  (cytosol)
   Genes: Z0520 or Z2529

43. Lysophospholipase L2 (acyltransferase, 2-acyl-glycerophosphoethanolamine, n-C16:0) (LPLIPAL2ATE160)
   2-Acyl-sn-glycero-3-phosphoethanolamine (n-C16:0) + Phosphatidylglycerol (dihexadecanoyl, n-C16:0) → sn-Glycero-3-phosphoethanolamine + acyl phosphatidylglycerol (n-C16:0)  (cytosol)
   Genes: Z5346

44. Lysophospholipase L2 (acyltransferase, 2-acyl-glycerophosphoglycerol, n-C16:0) (LPLIPAL2ATG160)
   2-Acyl-sn-glycero-3-phosphoglycerol (n-C16:0) + Phosphatidylglycerol (dihexadecanoyl, n-C16:0) → Glycerophosphoglycerol + acyl phosphatidylglycerol (n-C16:0)  (cytosol)
   Genes: Z5346

45. Phosphatidylserine syntase (n-C16:0) (PSSA160), EC 2.7.8.8
   CDP-1,2-dihexadecanoylglycerol + L-Serine → H+ + phosphatidylserine (dihexadecanoyl, n-C16:0) + CMP  (cytosol)
   Genes: Z3870

46. Phosphatidylserine decarboxylase (n-C16:0) (PSD160), EC 4.1.1.65
   H+ + phosphatidylserine (dihexadecanoyl, n-C16:0) → CO2 + phosphatidylethanolamine (dihexadecanoyl, n-C16:0)  (cytosol)
   Genes: Z5766

47. Acyl-phosphate:glycerol-3-phosphate acyltransferase (C16:1) (APG3PAT161)
   Hexadecanoyl-phosphate (n-C16:1) + Glycerol 3-phosphate → H+ + Phosphate + 1-hexadec-9-enoyl-sn-glycerol 3-phosphate  (cytosol)
   Genes: Z4412

48. 1-hexadec-7-enoyl-sn-glycerol 3-phosphate O-acyltransferase (n-C16:1) (AGPAT161), EC 2.3.1.51
   1-hexadec-9-enoyl-sn-glycerol 3-phosphate + cis-hexadec-9-enoyl-[acyl-carrier protein] (n-C16:1) → acyl carrier protein + 1,2-dihexadec-9-enoyl-sn-glycerol 3-phosphate  (cytosol)
   Genes: Z4372

49. CDP-diacylglycerol synthetase (n-C16:1) (DASYN161), EC 2.7.7.41
   H+ + CTP + 1,2-dihexadec-9-enoyl-sn-glycerol 3-phosphate → CDP-1,2-dihexadec-9-enoylglycerol + Diphosphate  (cytosol)
   Genes: Z0186

50. CDP-Diacylglycerol pyrophostatase (n-C16:1) (CDAPPA161), EC 3.6.1.26
   H2O + CDP-1,2-dihexadec-9-enoylglycerol → 2 H+ + 1,2-dihexadec-9-enoyl-sn-glycerol 3-phosphate + CMP  (cytosol)
   Genes: Z5463

51. Phosphatidate phosphatase (n-C16:1) (PAPA161)
   H2O + 1,2-dihexadec-9-enoyl-sn-glycerol 3-phosphate → Phosphate + 1,2-Diacyl-sn-glycerol (dihexadec-9-enoyl, n-C16:1)  (cytosol)
   Genes: Z2529

52. Diacylglycerol kinase (n-C16:1) (DAGK161)
   ATP + 1,2-Diacyl-sn-glycerol (dihexadec-9-enoyl, n-C16:1) → H+ + ADP + 1,2-dihexadec-9-enoyl-sn-glycerol 3-phosphate  (cytosol)
   Genes: Z5641

53. Phosphatidylglycerol synthase (n-C16:1) (PGSA161), EC 2.7.8.5
   CDP-1,2-dihexadec-9-enoylglycerol + Glycerol 3-phosphate → H+ + CMP + Phosphatidylglycerophosphate (dihexadec-9-enoyl, n-C16:1)  (cytosol)
   Genes: Z3000

54. Phosphatidylglycerol phosphate phosphatase (n-C16:1) (PGPP161), EC 3.1.3.27
   H2O + Phosphatidylglycerophosphate (dihexadec-9-enoyl, n-C16:1) → Phosphatidylglycerol (dihexadec-9-enoyl, n-C16:1) + Phosphate  (cytosol)
   Genes: Z2529 or Z0520

55. Cyclopropane fatty acid synthase (Phosphatidylglycerol, n-C16:0) (CFAS160G), EC 2.1.1.79
   Phosphatidylglycerol (dihexadec-9-enoyl, n-C16:1) + 2 S-Adenosyl-L-methionine → 2 H+ + 2 S-Adenosyl-L-homocysteine + cyclopropane phosphatidylglycerol (dihexadec-9,10-cyclo-anoyl, n-C16:0 cyclo)  (cytosol)
   Genes: Z2686

56. Lysophospholipase L2 (acyltransferase, 2-acyl-glycerophosphoethanolamine, n-C16:1) (LPLIPAL2ATE161)
   2-Acyl-sn-glycero-3-phosphoethanolamine (n-C16:1) + Phosphatidylglycerol (dihexadec-9-enoyl, n-C16:1) → sn-Glycero-3-phosphoethanolamine + acyl phosphatidylglycerol (n-C16:1)  (cytosol)
   Genes: Z5346

57. Lysophospholipase L2 (acyltransferase, 2-acyl-glycerophosphoglycerol, n-C16:1) (LPLIPAL2ATG161)
   Phosphatidylglycerol (dihexadec-9-enoyl, n-C16:1) + 2-Acyl-sn-glycero-3-phosphoglycerol (n-C16:1) → Glycerophosphoglycerol + acyl phosphatidylglycerol (n-C16:1)  (cytosol)
   Genes: Z5346

58. Phosphatidylserine syntase (n-C16:1) (PSSA161), EC 2.7.8.8
   L-Serine + CDP-1,2-dihexadec-9-enoylglycerol → H+ + phosphatidylserine (dihexadec-9-enoyl, n-C16:1) + CMP  (cytosol)
   Genes: Z3870

59. Phosphatidylserine decarboxylase (n-C16:1) (PSD161), EC 4.1.1.65
   H+ + phosphatidylserine (dihexadec-9-enoyl, n-C16:1) → CO2 + phosphatidylethanolamine (dihexadec-9enoyl, n-C16:1)  (cytosol)
   Genes: Z5766

60. Cyclopropane fatty acid synthase (Phosphatidylethanolamine, n-C16:0) (CFAS160E), EC 2.1.1.79
   2 S-Adenosyl-L-methionine + phosphatidylethanolamine (dihexadec-9enoyl, n-C16:1) → 2 H+ + 2 S-Adenosyl-L-homocysteine + cyclopropane phosphatidylethanolamine (dihexadec-9,10-cyclo-anoyl, n-C16:0 cyclo)  (cytosol)
   Genes: Z2686

61. Acyl-phosphate:glycerol-3-phosphate acyltransferase (C18:0) (APG3PAT180)
   Octadecanoyl-phosphate (n-C18:0) + Glycerol 3-phosphate → H+ + 1-octadecanoyl-sn-glycerol 3-phosphate + Phosphate  (cytosol)
   Genes: Z4412

62. 1-octadecanoyl-sn-glycerol 3-phosphate O-acyltransferase (n-C18:0) (AGPAT180), EC 2.3.1.51
   1-octadecanoyl-sn-glycerol 3-phosphate + Octadecanoyl-ACP (n-C18:0ACP) → acyl carrier protein + 1,2-dioctadecanoyl-sn-glycerol 3-phosphate  (cytosol)
   Genes: Z4372

63. CDP-diacylglycerol synthetase (n-C18:0) (DASYN180), EC 2.7.7.41
   CTP + H+ + 1,2-dioctadecanoyl-sn-glycerol 3-phosphate → Diphosphate + CDP-1,2-dioctadecanoylglycerol  (cytosol)
   Genes: Z0186

64. CDP-Diacylglycerol pyrophostatase (n-C18:0) (CDAPPA180), EC 3.6.1.26
   H2O + CDP-1,2-dioctadecanoylglycerol → 2 H+ + 1,2-dioctadecanoyl-sn-glycerol 3-phosphate + CMP  (cytosol)
   Genes: Z5463

65. Phosphatidate phosphatase (n-C18:0) (PAPA180)
   1,2-dioctadecanoyl-sn-glycerol 3-phosphate + H2O → Phosphate + 1,2-Diacyl-sn-glycerol (dioctadecanoyl, n-C18:0)  (cytosol)
   Genes: Z2529

66. Diacylglycerol kinase (n-C18:0) (DAGK180)
   ATP + 1,2-Diacyl-sn-glycerol (dioctadecanoyl, n-C18:0) → H+ + 1,2-dioctadecanoyl-sn-glycerol 3-phosphate + ADP  (cytosol)
   Genes: Z5641

67. Phosphatidylglycerol synthase (n-C18:0) (PGSA180), EC 2.7.8.5
   CDP-1,2-dioctadecanoylglycerol + Glycerol 3-phosphate → H+ + Phosphatidylglycerophosphate (dioctadecanoyl, n-C18:0) + CMP  (cytosol)
   Genes: Z3000

68. Phosphatidylglycerol phosphate phosphatase (n-C18:0) (PGPP180), EC 3.1.3.27
   H2O + Phosphatidylglycerophosphate (dioctadecanoyl, n-C18:0) → Phosphatidylglycerol (dioctadecanoyl, n-C18:0) + Phosphate  (cytosol)
   Genes: Z0520 or Z2529

69. Lysophospholipase L2 (acyltransferase, 2-acyl-glycerophosphoethanolamine, n-C18:0) (LPLIPAL2ATE180)
   2-Acyl-sn-glycero-3-phosphoethanolamine (n-C18:0) + Phosphatidylglycerol (dioctadecanoyl, n-C18:0) → acyl phosphatidylglycerol (n-C18:0) + sn-Glycero-3-phosphoethanolamine  (cytosol)
   Genes: Z5346

70. Lysophospholipase L2 (acyltransferase, 2-acyl-glycerophosphoglycerol, n-C18:0) (LPLIPAL2ATG180)
   2-Acyl-sn-glycero-3-phosphoglycerol (n-C18:0) + Phosphatidylglycerol (dioctadecanoyl, n-C18:0) → acyl phosphatidylglycerol (n-C18:0) + Glycerophosphoglycerol  (cytosol)
   Genes: Z5346

71. Phosphatidylserine syntase (n-C18:0) (PSSA180), EC 2.7.8.8
   L-Serine + CDP-1,2-dioctadecanoylglycerol → CMP + H+ + phosphatidylserine (dioctadecanoyl, n-C18:0)  (cytosol)
   Genes: Z3870

72. Phosphatidylserine decarboxylase (n-C18:0) (PSD180), EC 4.1.1.65
   phosphatidylserine (dioctadecanoyl, n-C18:0) + H+ → CO2 + phosphatidylethanolamine (dioctadecanoyl, n-C18:0)  (cytosol)
   Genes: Z5766

73. Acyl-phosphate:glycerol-3-phosphate acyltransferase (C18:1) (APG3PAT181)
   Octadecanoyl-phosphate (n-C18:1) + Glycerol 3-phosphate → H+ + 1-octadec-11-enoyl-sn-glycerol 3-phosphate + Phosphate  (cytosol)
   Genes: Z4412

74. 1-octadec-7-enoyl-sn-glycerol 3-phosphate O-acyltransferase (n-C18:1) (AGPAT181), EC 2.3.1.51
   cis-octadec-11-enoyl-[acyl-carrier protein] (n-C18:1) + 1-octadec-11-enoyl-sn-glycerol 3-phosphate → acyl carrier protein + 1,2-dioctadec-11-enoyl-sn-glycerol 3-phosphate  (cytosol)
   Genes: Z4372

75. CDP-diacylglycerol synthetase (n-C18:1) (DASYN181), EC 2.7.7.41
   H+ + 1,2-dioctadec-11-enoyl-sn-glycerol 3-phosphate + CTP → CDP-1,2-dioctadec-11-enoylglycerol + Diphosphate  (cytosol)
   Genes: Z0186

76. CDP-Diacylglycerol pyrophostatase (n-C18:1) (CDAPPA181), EC 3.6.1.26
   H2O + CDP-1,2-dioctadec-11-enoylglycerol → 2 H+ + 1,2-dioctadec-11-enoyl-sn-glycerol 3-phosphate + CMP  (cytosol)
   Genes: Z5463

77. Phosphatidate phosphatase (n-C18:1) (PAPA181)
   H2O + 1,2-dioctadec-11-enoyl-sn-glycerol 3-phosphate → 1,2-Diacyl-sn-glycerol (dioctadec-11-enoyl, n-C18:1) + Phosphate  (cytosol)
   Genes: Z2529

78. Diacylglycerol kinase (n-C18:1) (DAGK181)
   ATP + 1,2-Diacyl-sn-glycerol (dioctadec-11-enoyl, n-C18:1) → H+ + ADP + 1,2-dioctadec-11-enoyl-sn-glycerol 3-phosphate  (cytosol)
   Genes: Z5641

79. Phosphatidylglycerol synthase (n-C18:1) (PGSA181), EC 2.7.8.5
   CDP-1,2-dioctadec-11-enoylglycerol + Glycerol 3-phosphate → H+ + Phosphatidylglycerophosphate (dioctadec-11-enoyl, n-C18:1) + CMP  (cytosol)
   Genes: Z3000

80. Phosphatidylglycerol phosphate phosphatase (n-C18:1) (PGPP181), EC 3.1.3.27
   H2O + Phosphatidylglycerophosphate (dioctadec-11-enoyl, n-C18:1) → Phosphate + Phosphatidylglycerol (dioctadec-11-enoyl, n-C18:1)  (cytosol)
   Genes: Z2529 or Z0520

81. Cyclopropane fatty acid synthase (Phosphatidylglycerol, n-C18:0) (CFAS180G), EC 2.1.1.79
   2 S-Adenosyl-L-methionine + Phosphatidylglycerol (dioctadec-11-enoyl, n-C18:1) → 2 H+ + 2 S-Adenosyl-L-homocysteine + cyclopropane phosphatidylglycerol (dioctadec-11,12-cyclo-anoyl, n-C18:0 cyclo)  (cytosol)
   Genes: Z2686

82. Lysophospholipase L2 (acyltransferase, 2-acyl-glycerophosphoethanolamine, n-C18:1) (LPLIPAL2ATE181)
   2-Acyl-sn-glycero-3-phosphoethanolamine (n-C18:1) + Phosphatidylglycerol (dioctadec-11-enoyl, n-C18:1) → sn-Glycero-3-phosphoethanolamine + acyl phosphatidylglycerol (n-C18:1)  (cytosol)
   Genes: Z5346

83. Lysophospholipase L2 (acyltransferase, 2-acyl-glycerophosphoglycerol, n-C18:1) (LPLIPAL2ATG181)
   Phosphatidylglycerol (dioctadec-11-enoyl, n-C18:1) + 2-Acyl-sn-glycero-3-phosphoglycerol (n-C18:1) → Glycerophosphoglycerol + acyl phosphatidylglycerol (n-C18:1)  (cytosol)
   Genes: Z5346

84. Phosphatidylserine syntase (n-C18:1) (PSSA181), EC 2.7.8.8
   CDP-1,2-dioctadec-11-enoylglycerol + L-Serine → H+ + phosphatidylserine (dioctadec-11-enoyl, n-C18:1) + CMP  (cytosol)
   Genes: Z3870

85. Phosphatidylserine decarboxylase (n-C18:1) (PSD181), EC 4.1.1.65
   H+ + phosphatidylserine (dioctadec-11-enoyl, n-C18:1) → phosphatidylethanolamine (dioctadec-11-enoyl, n-C18:1) + CO2  (cytosol)
   Genes: Z5766

86. Cyclopropane fatty acid synthase (Phosphatidylethanolamine, n-C18:0) (CFAS180E), EC 2.1.1.79
   2 S-Adenosyl-L-methionine + phosphatidylethanolamine (dioctadec-11-enoyl, n-C18:1) → 2 H+ + 2 S-Adenosyl-L-homocysteine + cyclopropane phosphatidylethanolamine (dioctadec-11,12-cyclo-anoyl, n-C18:0 cyclo)  (cytosol)
   Genes: Z2686

87. Glycerol-3-phosphate acyltransferase (C12:0) (G3PAT120), EC 2.3.1.15
   Dodecanoyl-ACP (n-C12:0ACP) + Glycerol 3-phosphate → acyl carrier protein + 1-dodecanoyl-sn-glycerol 3-phosphate  (cytosol)
   Genes: Z1733 and Z5640

88. Glycerol-3-phosphate acyltransferase (C14:0) (G3PAT140), EC 2.3.1.15
   Glycerol 3-phosphate + Myristoyl-ACP (n-C14:0ACP) → 1-tetradecanoyl-sn-glycerol 3-phosphate + acyl carrier protein  (cytosol)
   Genes: Z1733 and Z5640

89. Glycerol-3-phosphate acyltransferase (C14:1) (G3PAT141), EC 2.3.1.15
   Glycerol 3-phosphate + cis-tetradec-7-enoyl-[acyl-carrier protein] (n-C14:1) → acyl carrier protein + 1-tetradec-7-enoyl-sn-glycerol 3-phosphate  (cytosol)
   Genes: Z1733 and Z5640

90. Glycerol-3-phosphate acyltransferase (C16:0) (G3PAT160), EC 2.3.1.15
   Palmitoyl-ACP (n-C16:0ACP) + Glycerol 3-phosphate → 1-hexadecanoyl-sn-glycerol 3-phosphate + acyl carrier protein  (cytosol)
   Genes: Z1733 and Z5640

91. Glycerol-3-phosphate acyltransferase (C16:1) (G3PAT161), EC 2.3.1.15
   cis-hexadec-9-enoyl-[acyl-carrier protein] (n-C16:1) + Glycerol 3-phosphate → acyl carrier protein + 1-hexadec-9-enoyl-sn-glycerol 3-phosphate  (cytosol)
   Genes: Z1733 and Z5640

92. Glycerol-3-phosphate acyltransferase (C18:0) (G3PAT180), EC 2.3.1.15
   Octadecanoyl-ACP (n-C18:0ACP) + Glycerol 3-phosphate → acyl carrier protein + 1-octadecanoyl-sn-glycerol 3-phosphate  (cytosol)
   Genes: Z1733 and Z5640

93. Glycerol-3-phosphate acyltransferase (C18:1) (G3PAT181), EC 2.3.1.15
   Glycerol 3-phosphate + cis-octadec-11-enoyl-[acyl-carrier protein] (n-C18:1) → acyl carrier protein + 1-octadec-11-enoyl-sn-glycerol 3-phosphate  (cytosol)
   Genes: Z1733 and Z5640

94. Phosphatidylserine syntase (n-C14:0) (PSSA140)
   L-Serine + CDP-1,2-ditetradecanoylglycerol → H+ + phosphatidylserine (ditetradecanoyl, n-C14:0) + CMP  (cytosol)
   Genes: Z3870

95. Phosphatidylserine decarboxylase (n-C14:0) (PSD140)
   H+ + phosphatidylserine (ditetradecanoyl, n-C14:0) → CO2 + phosphatidylethanolamine (ditetradecanoyl, n-C14:0)  (cytosol)
   Genes: Z5766

96. Lysophospholipase L2 (acyltransferase, 2-acyl-glycerophosphoglycerol, n-C12:0) (LPLIPAL2ATG120)
   2-Acyl-sn-glycero-3-phosphoglycerol (n-C12:0) + Phosphatidylglycerol (didodecanoyl, n-C12:0) → Glycerophosphoglycerol + acyl phosphatidylglycerol (n-C12:0)  (cytosol)
   Genes: Z5346

97. Phosphatidylserine syntase (n-C12:0) (PSSA120), EC 2.7.8.8
   L-Serine + CDP-1,2-didodecanoylglycerol → CMP + H+ + phosphatidylserine (didodecanoyl, n-C12:0)  (cytosol)
   Genes: Z3870

98. Phosphatidylserine decarboxylase (n-C12:0) (PSD120), EC 4.1.1.65
   H+ + phosphatidylserine (didodecanoyl, n-C12:0) → CO2 + phosphatidylethanolamine (didodecanoyl, n-C12:0)  (cytosol)
   Genes: Z5766

99. Acylphosphatase (C12:0) (APH120)
   H2O + Dodecanoly-phosphate (n-C12:0) → 2 H+ + Dodecanoate (n-C12:0) + Phosphate  (cytosol)
   Genes: Z1320

100. 2-acyl-glycerophospho-ethanolamine acyltransferase (n-C12:0) (2AGPEAT120)
   2-Acyl-sn-glycero-3-phosphoethanolamine (n-C12:0) + ATP + Dodecanoate (n-C12:0) → AMP + Diphosphate + phosphatidylethanolamine (didodecanoyl, n-C12:0)  (cytosol)
   Genes: Z4154

101. 2-acyl-glycerophospho-glycerol acyltransferase (n-C12:0) (2AGPGAT120)
   2-Acyl-sn-glycero-3-phosphoglycerol (n-C12:0) + ATP + Dodecanoate (n-C12:0) → Phosphatidylglycerol (didodecanoyl, n-C12:0) + Diphosphate + AMP  (cytosol)
   Genes: Z4154

102. Acyl-(acyl carrier protein):phosphate acyltransferase (C14:0) (ACPPAT140)
   H+ + Myristoyl-ACP (n-C14:0ACP) + Phosphate → acyl carrier protein + Tetradecanoyl-phosphate (n-C14:0)  (cytosol)
   Genes: Z1733 and Z1729

103. Acylphosphatase (C14:0) (APH140)
   H2O + Tetradecanoyl-phosphate (n-C14:0) → 2 H+ + Phosphate + tetradecanoate (n-C14:0)  (cytosol)
   Genes: Z1320

104. 2-acyl-glycerophospho-ethanolamine acyltransferase (n-C14:0) (2AGPEAT140)
   2-Acyl-sn-glycero-3-phosphoethanolamine (n-C14:0) + ATP + tetradecanoate (n-C14:0) → Diphosphate + AMP + phosphatidylethanolamine (ditetradecanoyl, n-C14:0)  (cytosol)
   Genes: Z4154

105. 2-acyl-glycerophospho-glycerol acyltransferase (n-C14:0) (2AGPGAT140)
   2-Acyl-sn-glycero-3-phosphoglycerol (n-C14:0) + ATP + tetradecanoate (n-C14:0) → Diphosphate + AMP + Phosphatidylglycerol (ditetradecanoyl, n-C14:0)  (cytosol)
   Genes: Z4154

106. Acyl-(acyl carrier protein):phosphate acyltransferase (C14:1) (ACPPAT141)
   cis-tetradec-7-enoyl-[acyl-carrier protein] (n-C14:1) + Phosphate + H+ → acyl carrier protein + Tetradecanoyl-phosphate (n-C14:1)  (cytosol)
   Genes: Z1733 and Z1729

107. Acylphosphatase (C14:1) (APH141)
   H2O + Tetradecanoyl-phosphate (n-C14:1) → 2 H+ + tetradecenoate (n-C14:1) + Phosphate  (cytosol)
   Genes: Z1320

108. 2-acyl-glycerophospho-ethanolamine acyltransferase (n-C14:1) (2AGPEAT141)
   ATP + 2-Acyl-sn-glycero-3-phosphoethanolamine (n-C14:1) + tetradecenoate (n-C14:1) → AMP + Diphosphate + phosphatidylethanolamine (ditetradec-7-enoyl, n-C14:1)  (cytosol)
   Genes: Z4154

109. 2-acyl-glycerophospho-glycerol acyltransferase (n-C14:1) (2AGPGAT141)
   ATP + tetradecenoate (n-C14:1) + 2-Acyl-sn-glycero-3-phosphoglycerol (n-C14:1) → Phosphatidylglycerol (ditetradec-7-enoyl, n-C14:1) + AMP + Diphosphate  (cytosol)
   Genes: Z4154

110. Acyl-(acyl carrier protein):phosphate acyltransferase (C16:0) (ACPPAT160)
   H+ + Palmitoyl-ACP (n-C16:0ACP) + Phosphate → acyl carrier protein + Hexadecanoyl-phosphate (n-C16:0)  (cytosol)
   Genes: Z1733 and Z1729

111. Acylphosphatase (C16:0) (APH160)
   H2O + Hexadecanoyl-phosphate (n-C16:0) → 2 H+ + Hexadecanoate (n-C16:0) + Phosphate  (cytosol)
   Genes: Z1320

112. 2-acyl-glycerophospho-ethanolamine acyltransferase (n-C16:0) (2AGPEAT160), EC 2.3.1.40
   Hexadecanoate (n-C16:0) + ATP + 2-Acyl-sn-glycero-3-phosphoethanolamine (n-C16:0) → AMP + Diphosphate + phosphatidylethanolamine (dihexadecanoyl, n-C16:0)  (cytosol)
   Genes: Z4154

113. 2-acyl-glycerophospho-glycerol acyltransferase (n-C16:0) (2AGPGAT160)
   Hexadecanoate (n-C16:0) + 2-Acyl-sn-glycero-3-phosphoglycerol (n-C16:0) + ATP → AMP + Diphosphate + Phosphatidylglycerol (dihexadecanoyl, n-C16:0)  (cytosol)
   Genes: Z4154

114. Acyl-(acyl carrier protein):phosphate acyltransferase (C16:1) (ACPPAT161)
   H+ + cis-hexadec-9-enoyl-[acyl-carrier protein] (n-C16:1) + Phosphate → acyl carrier protein + Hexadecanoyl-phosphate (n-C16:1)  (cytosol)
   Genes: Z1733 and Z1729

115. Acylphosphatase (C16:1) (APH161)
   Hexadecanoyl-phosphate (n-C16:1) + H2O → 2 H+ + Hexadecenoate (n-C16:1) + Phosphate  (cytosol)
   Genes: Z1320

116. 2-acyl-glycerophospho-ethanolamine acyltransferase (n-C16:1) (2AGPEAT161)
   ATP + Hexadecenoate (n-C16:1) + 2-Acyl-sn-glycero-3-phosphoethanolamine (n-C16:1) → AMP + Diphosphate + phosphatidylethanolamine (dihexadec-9enoyl, n-C16:1)  (cytosol)
   Genes: Z4154

117. 2-acyl-glycerophospho-glycerol acyltransferase (n-C16:1) (2AGPGAT161)
   ATP + Hexadecenoate (n-C16:1) + 2-Acyl-sn-glycero-3-phosphoglycerol (n-C16:1) → Phosphatidylglycerol (dihexadec-9-enoyl, n-C16:1) + Diphosphate + AMP  (cytosol)
   Genes: Z4154

118. Acyl-(acyl carrier protein):phosphate acyltransferase (C18:0) (ACPPAT180)
   Octadecanoyl-ACP (n-C18:0ACP) + Phosphate + H+ → acyl carrier protein + Octadecanoyl-phosphate (n-C18:0)  (cytosol)
   Genes: Z1733 and Z1729

119. Acylphosphatase (C18:0) (APH180)
   Octadecanoyl-phosphate (n-C18:0) + H2O → 2 H+ + Phosphate + octadecanoate (n-C18:0)  (cytosol)
   Genes: Z1320

120. 2-acyl-glycerophospho-ethanolamine acyltransferase (n-C18:0) (2AGPEAT180), EC 2.3.1.40
   2-Acyl-sn-glycero-3-phosphoethanolamine (n-C18:0) + ATP + octadecanoate (n-C18:0) → Diphosphate + AMP + phosphatidylethanolamine (dioctadecanoyl, n-C18:0)  (cytosol)
   Genes: Z4154

121. 2-acyl-glycerophospho-glycerol acyltransferase (n-C18:0) (2AGPGAT180)
   ATP + 2-Acyl-sn-glycero-3-phosphoglycerol (n-C18:0) + octadecanoate (n-C18:0) → AMP + Phosphatidylglycerol (dioctadecanoyl, n-C18:0) + Diphosphate  (cytosol)
   Genes: Z4154

122. Acyl-(acyl carrier protein):phosphate acyltransferase (C18:1) (ACPPAT181)
   H+ + cis-octadec-11-enoyl-[acyl-carrier protein] (n-C18:1) + Phosphate → acyl carrier protein + Octadecanoyl-phosphate (n-C18:1)  (cytosol)
   Genes: Z1733 and Z1729

123. Acylphosphatase (C18:1) (APH181)
   H2O + Octadecanoyl-phosphate (n-C18:1) → 2 H+ + octadecenoate (n-C18:1) + Phosphate  (cytosol)
   Genes: Z1320

124. 2-acyl-glycerophospho-ethanolamine acyltransferase (n-C18:1) (2AGPEAT181)
   2-Acyl-sn-glycero-3-phosphoethanolamine (n-C18:1) + ATP + octadecenoate (n-C18:1) → phosphatidylethanolamine (dioctadec-11-enoyl, n-C18:1) + AMP + Diphosphate  (cytosol)
   Genes: Z4154